One subsystem of 39778.224 (emmamglass/PATHGENN), a genome-scale metabolic model of Veillonella dispar: 10 reactions and 16 genes.
The model file names no subsystems; reactions are grouped by the subsystem or pathway that their identifiers have in BiGG, VMH, KEGG or MetaCyc, so a group may be only a fragment of its pathway.
The model names genes by KEGG entries, such as plm:Plim_1373. These are probably homologs, not this organism's own genes.

1. D-Ribulose 1,5-bisphosphate carboxy-lyase (dimerizing), EC 4.1.1.-, 4.1.1.39
   D-Ribulose 1,5-bisphosphate + O2 → 3-Phosphoglycerate + 2 H+ + 2-Phosphoglycolate  (cytosol)
   Genes: plm:Plim_1373 or vdn:NCTC11831_00612

2. Phosphoglycolate Phosphatase, Glyoxysomal, EC 3.1.3.18
   2-Phosphoglycolate + H2O → Glycolate + Phosphate  (cytosol)
   Genes: vdn:NCTC11831_00733 or vdn:NCTC11831_00870

3. Glycolate dehydrogenase (NAD), EC 1.1.1.26, 1.1.1.29, 1.1.99.14
   NAD + Glycolate ⇌ Glyoxalate + NADH + H+  (cytosol)
   Genes: vdn:NCTC11831_00597 or vdn:NCTC11831_00239

4. (S)-2-Hydroxy-Acid Oxidase, EC 1.1.3.15
   O2 + Glycolate → H2O2 + Glyoxalate  (cytosol)
   Genes: ftq:RO31_1351 or bse:Bsel_2393 or dmi:Desmer_0788

5. (R,R)-Tartrate Hydro-Lyase (Oxaloacetate-Forming), EC 4.2.1.32
   Tartrate → Oxaloacetate + H2O  (cytosol)
   Genes: vdn:NCTC11831_00532 or vdn:NCTC11831_00531

6. 1,2-Ethanediol:Nad+ Oxidoreductase, EC 1.1.1.77
   1,2-Ethanediol + NAD ⇌ Glycolaldehyde + NADH + H+  (cytosol)
   Genes: vdn:NCTC11831_01936

7. Formyltetrahydrofolate Hydrolase, EC 3.5.1.10
   H2O + 10-Formyltetrahydrofolate ⇌ Formate + H+ + Tetrahydrofolate  (cytosol)
   Genes: hal:VNG_1946G

8. Aminomethyltransferase, EC 1.4.4.2, 1.8.1.4, 2.1.2.10
   NAD + Glycine + Tetrahydrofolate ⇌ NADH + CO2 + NH3 + 5-10-Methylenetetrahydrofolate  (cytosol)
   Genes: tpe:Tpen_1824

9. CAT, EC 1.11.1.21, 1.11.1.6
   2 H2O2 → 2 H2O + O2  (cytosol)
   Genes: vdn:NCTC11831_01910

10. (2S)-ethylmalonyl-CoA epimerase, EC 5.1.99.1
   Ethylmalonyl-CoA ⇌ (2R)-ethylmalonyl-CoA  (cytosol)
   Genes: vdn:NCTC11831_00630

Subsystem: Glyoxylate and dicarboxylate metabolism